# Homologous recombination - Alteromonas australica DE170
KEGG pathway aaus03440
Organism: Alteromonas australica DE170 (Prokaryotes > Bacteria > other Gammaproteobacteria > Alteromonas)
Genes are placed on KEGG's reference pathway by orthology. The organism may not use every step.
Class: Genetic Information Processing > Replication and repair

## Genes
  EP12_00015: DNA replication protein RecF [K03629]
  recR (EP12_12970): recombination protein RecR [K06187]
  EP12_04545: recombinase RecA [K03553]
  EP12_00070: DNA polymerase I [K02335; EC 2.7.7.7]
  EP12_06570: ATP-dependent DNA helicase RuvA [K03550]
  ruvB (EP12_06575): ATP-dependent DNA helicase RuvB [K03551; EC 5.6.2.4]
  EP12_06565: crossover junction endodeoxyribonuclease RuvC [K01159; EC 3.1.21.10]
  EP12_00665: ATP-dependent DNA helicase RecG [K03655; EC 5.6.2.4]
  EP12_11940: exodeoxyribonuclease V subunit gamma [K03583; EC 3.1.11.5]
  EP12_11930: exodeoxyribonuclease V subunit alpha [K03581; EC 3.1.11.5]
  EP12_01185: hypothetical protein [K03581; EC 3.1.11.5]
  EP12_00010: DNA polymerase III subunit beta [K02338; EC 2.7.7.7]
  EP12_12990: hypothetical protein [K02343; EC 2.7.7.7]
  EP12_09350: DNA polymerase III subunit delta [K02340; EC 2.7.7.7]
  EP12_11775: DNA polymerase III subunit delta [K02341; EC 2.7.7.7]
  EP12_17060: hypothetical protein [K02342; EC 2.7.7.7]
  EP12_08600: DNA polymerase III subunit epsilon [K02342; EC 2.7.7.7]
  EP12_19240: DNA polymerase III subunit epsilon [K02342; EC 2.7.7.7]
  EP12_15890: DNA polymerase III subunit chi [K02339; EC 2.7.7.7]
  EP12_17725: primosomal protein N' [K04066; EC 5.6.2.4]
  EP12_20105: flavodoxin [K02317]
